One subsystem of AGORA2 Escherichia coli O104 H4 str 11 02318, a genome-scale metabolic model of Escherichia coli O104 H4 str 11 02318, version 2.01: 6 reactions and 8 genes.

reaction | equation | compartment | EC | gene rule | PMID
Carnityl-CoA dehydratse | L-Carnitinyl-CoA ⇌ crotonobetainyl-CoA + Water | cytosol | 4.2.1.149 | WP_000004397.1 or BAE66_RS20605 | -
2,3-dihydroxybenzoate adenylate synthase | 2,3-Dihydroxybenzoate + ATP + proton → (2,3-Dihydroxybenzoyl)adenylate + Diphosphate | cytosol | 2.7.7.58 | BAE66_RS23430 | -
Protein arginine iminohydrolase | L-Arginyl-Protein + Water + proton ⇌ Ammonium + Protein L-citrulline | cytosol | - | BAE66_RS23075 | -
NADPH protein-disulfide oxidoreductase | Nicotinamide adenine dinucleotide phosphate + Protein dithiol ⇌ proton + Nicotinamide adenine dinucleotide phosphate - reduced + Protein disulfide | cytosol | - | BAE66_RS18910 | -
triphosphoribosyl-dephospho-CoA synthase | ATP + Dephospho-CoA + proton ⇌ Adenine + 2-(5-triphosphoribosyl)-3-dephospho-CoA | cytosol | - | WP_001386982.1 or BAE66_RS09160 | -
Peptide-methionine thioredoxin-disulfide S-oxidoreductase | Water + Peptide-L-methionine + Oxidized thioredoxin ⇌ Peptide-L-methionine (R)-S-oxide + Reduced thioredoxin | cytosol | - | BAE66_RS04855 | -

Subsystem: Others